Organism: Saccharomyces cerevisiae S288C
Source: YMDB

Proteins
Probable 1-acyl-sn-glycerol-3-phosphate acyltransferase (SLC1, YDL052C, P33333); Glycerol-3-phosphate O-acyltransferase 1 (GPT1, YBL011W, P32784); Glycerol-3-phosphate O-acyltransferase 2 (GPT2, YKR067W, P36148); Lysophospholipid acyltransferase (ALE1, YOR175C, Q08548); CDP-diacylglycerol--glycerol-3-phosphate 3-phosphatidyltransferase (PGS1, YCL004W, P25578); Phosphatidate cytidylyltransferase (CDS1, YBR029C, P38221); Cardiolipin synthase (CRD1, YDL142C, Q07560); Lipase 5 (TGL5, YOR081C, Q12043); Lipase 4 (TGL4, YKR089C, P36165); Phosphatidylglycerophosphatase GEP4, mitochondrial (GEP4, YHR100C, P38812); Taz1p (N1NWI7); Cld1p (N1P9W4); Mitochondrial distribution and morphology protein 35 (MDM35, YKL053C-A, O60200); Mitochondrial distribution and morphology protein 10 (MDM10, YAL010C, P18409); Maintenance of mitochondrial morphology protein 1 (MMM1, YLL006W, P41800); Mitochondrial distribution and morphology protein 34 (MDM34, YGL219C, P53083); Phosphatidate cytidylyltransferase, mitochondrial (TAM41, YGR046W, P53230); Protein UPS1, mitochondrial (UPS1, YLR193C, Q05776); Lysophosphatidic acid:oleoyl-CoA acyltransferase 1 (LOA1, YPR139C, Q06508); Mitochondrial distribution and morphology protein 12 (MDM12, YOL009C, Q92328)

Metabolites
Coenzyme A; Glycerol 3-phosphate; Pyrophosphate; LPA(16:0/0:0); Cytidine triphosphate; Palmityl-CoA; Dihydroxyacetone phosphate; Cytidine monophosphate; NADPH; NADP; hexadec-2-enoyl-CoA; palmitoyl-CoA; hydron; water; phosphate; PA(16:0/16:1(9Z)); CL(14:1(11Z)/15:1(9Z)/15:1(9Z)/20:1(13Z)); 1-MLCL(0:0/16:0/16:0/16:0); 2-MLCL(16:0/16:0/16:0/0:0); CDP-DG(14:1(11Z)/15:1(9Z)); CDP-DG(15:1(9Z)/20:1(13Z)); PA(14:1(11Z)/15:1(9Z)); PGP(16:0/16:0); PG(16:0/16:0); Glycerone phosphate

Reactions of these enzymes among the pathway's metabolites
1. PA(14:1(11Z)/15:1(9Z)) + Hydrogen Ion + Cytidine triphosphate => Pyrophosphate + CDP-DG(14:1(11Z)/15:1(9Z)); enzyme: Phosphatidate cytidylyltransferase (CDS1), Phosphatidate cytidylyltransferase, mitochondrial (TAM41)
2. CDP-DG(14:1(11Z)/15:1(9Z)) + Glycerol 3-phosphate => PGP(16:0/16:0) + Hydrogen Ion + Cytidine monophosphate; enzyme: CDP-diacylglycerol--glycerol-3-phosphate 3-phosphatidyltransferase (PGS1)
3. PGP(16:0/16:0) + water => phosphate + PG(16:0/16:0); enzyme: Phosphatidylglycerophosphatase GEP4, mitochondrial (GEP4)
4. PG(16:0/16:0) + CDP-DG(15:1(9Z)/20:1(13Z)) => Cytidine monophosphate + Hydrogen Ion + CL(14:1(11Z)/15:1(9Z)/15:1(9Z)/20:1(13Z)); enzyme: Cardiolipin synthase (CRD1)
5. CL(14:1(11Z)/15:1(9Z)/15:1(9Z)/20:1(13Z)) => 1-MLCL(0:0/16:0/16:0/16:0); enzyme: Cld1p (N1P9W4)
6. 2-MLCL(16:0/16:0/16:0/0:0) => CL(14:1(11Z)/15:1(9Z)/15:1(9Z)/20:1(13Z)); enzyme: Taz1p (N1NWI7)

Pathway: Cardiolipin Biosynthesis CL(14:1(11Z)/15:1(9Z)/15:1(9Z)/20:1(13Z)) (PW009909)